A KEGG organism pathway
Organism: Ornithobacterium rhinotracheale ORT-UMN 88 (Prokaryotes > Bacteria > Bacteroidota > Ornithobacterium)
Genes are placed on KEGG's reference pathway by orthology. The organism may not use every step.

Reaction sequence 1:
Step 1: Pyruvate => (S)-2-Acetolactate. (S)-2-Acetolactate + CO2 <=> 2 Pyruvate (R00226, EC 2.2.1.6). Catalysed by acetolactate synthase I/II/III large subunit: Q785_07745; acetolactate synthase I/III small subunit: Q785_07750.
Step 2: (S)-2-Acetolactate <=> 3-Hydroxy-3-methyl-2-oxobutanoic acid (R05071, EC 1.1.1.86). Catalysed by ketol-acid reductoisomerase: Q785_07755.
Step 3: 3-Hydroxy-3-methyl-2-oxobutanoic acid => (R)-2,3-Dihydroxy-3-methylbutanoate. (R)-2,3-Dihydroxy-3-methylbutanoate + NADP+ <=> 3-Hydroxy-3-methyl-2-oxobutanoic acid + NADPH + H+ (R04440, EC 1.1.1.86). Catalysed by ketol-acid reductoisomerase: Q785_07755.
- Alternative to steps 2-3: (S)-2-Acetolactate => (R)-2,3-Dihydroxy-3-methylbutanoate. (R)-2,3-Dihydroxy-3-methylbutanoate + NADP+ <=> (S)-2-Acetolactate + NADPH + H+ (R04439, EC 1.1.1.86). Catalysed by ketol-acid reductoisomerase: Q785_07755.
Step 4: (R)-2,3-Dihydroxy-3-methylbutanoate => 3-Methyl-2-oxobutanoic acid. (R)-2,3-Dihydroxy-3-methylbutanoate <=> 3-Methyl-2-oxobutanoic acid + H2O (R04441, EC 4.2.1.9). Catalysed by dihydroxy-acid dehydratase: Q785_07740.
Step 5: 3-Methyl-2-oxobutanoic acid <=> L-Valine. L-Valine + 2-Oxoglutarate <=> 3-Methyl-2-oxobutanoic acid + L-Glutamate (R01214, EC 2.6.1.42). Catalysed by branched-chain amino acid aminotransferase: Q785_02435, Q785_11555.
Step 6: New starting compound: 2-Oxobutanoate => (S)-2-Aceto-2-hydroxybutanoate. Pyruvate + 2-Oxobutanoate <=> (S)-2-Aceto-2-hydroxybutanoate + CO2 (R08648, EC 2.2.1.6). Catalysed by acetolactate synthase I/II/III large subunit: Q785_07745; acetolactate synthase I/III small subunit: Q785_07750.
Step 7: (S)-2-Aceto-2-hydroxybutanoate <=> (R)-3-Hydroxy-3-methyl-2-oxopentanoate (R05069, EC 1.1.1.86). Catalysed by ketol-acid reductoisomerase: Q785_07755.
Step 8: (R)-3-Hydroxy-3-methyl-2-oxopentanoate => (R)-2,3-Dihydroxy-3-methylpentanoate. (R)-2,3-Dihydroxy-3-methylpentanoate + NADP+ <=> (R)-3-Hydroxy-3-methyl-2-oxopentanoate + NADPH + H+ (R05068, EC 1.1.1.86). Catalysed by ketol-acid reductoisomerase: Q785_07755.
Step 9: (R)-2,3-Dihydroxy-3-methylpentanoate => (S)-3-Methyl-2-oxopentanoic acid. (R)-2,3-Dihydroxy-3-methylpentanoate <=> (S)-3-Methyl-2-oxopentanoic acid + H2O (R05070, EC 4.2.1.9). Catalysed by dihydroxy-acid dehydratase: Q785_07740.
Step 10: (S)-3-Methyl-2-oxopentanoic acid <=> L-Isoleucine. L-Isoleucine + 2-Oxoglutarate <=> (S)-3-Methyl-2-oxopentanoic acid + L-Glutamate (R02199, EC 2.6.1.42). Catalysed by branched-chain amino acid aminotransferase: Q785_02435, Q785_11555.

Reaction sequence 2:
Step 1: Chorismate => Anthranilate. Chorismate + Ammonia <=> Anthranilate + Pyruvate + H2O (R00985, EC 4.1.3.27). Catalysed by anthranilate synthase component I: Q785_02385; anthranilate synthase component II: Q785_02380. Alternatively: Chorismate + L-Glutamine <=> Anthranilate + Pyruvate + L-Glutamate (R00986, EC 4.1.3.27). Catalysed by anthranilate synthase component I: Q785_02385; anthranilate synthase component II: Q785_02380.
Step 2: Anthranilate => N-(5-Phospho-D-ribosyl)anthranilate. N-(5-Phospho-D-ribosyl)anthranilate + Diphosphate <=> Anthranilate + 5-Phospho-alpha-D-ribose 1-diphosphate (R01073, EC 2.4.2.18). Catalysed by anthranilate phosphoribosyltransferase: Q785_02375.
Step 3: N-(5-Phospho-D-ribosyl)anthranilate <=> 1-(2-Carboxyphenylamino)-1-deoxy-D-ribulose 5-phosphate (R03509, EC 5.3.1.24). Catalysed by phosphoribosylanthranilate isomerase: Q785_02365.
Step 4: 1-(2-Carboxyphenylamino)-1-deoxy-D-ribulose 5-phosphate => Indoleglycerol phosphate. 1-(2-Carboxyphenylamino)-1-deoxy-D-ribulose 5-phosphate <=> Indoleglycerol phosphate + CO2 + H2O (R03508, EC 4.1.1.48). Catalysed by indole-3-glycerol phosphate synthase: Q785_02370.
Step 5: Indoleglycerol phosphate => L-Tryptophan. L-Serine + Indoleglycerol phosphate <=> L-Tryptophan + D-Glyceraldehyde 3-phosphate + H2O (R02722, EC 4.2.1.20). Catalysed by tryptophan synthase alpha chain: Q785_02355; tryptophan synthase beta chain: Q785_02360.

Reaction sequence 3:
Step 1: Glycerone phosphate <=> D-Glyceraldehyde 3-phosphate. D-Glyceraldehyde 3-phosphate <=> Glycerone phosphate (R01015, EC 5.3.1.1). Catalysed by triosephosphate isomerase (TIM): tpiA (Q785_02515).
Step 2: D-Glyceraldehyde 3-phosphate <=> 3-Phospho-D-glyceroyl phosphate. D-Glyceraldehyde 3-phosphate + Orthophosphate + NAD+ <=> 3-Phospho-D-glyceroyl phosphate + NADH + H+ (R01061, EC 1.2.1.12). Catalysed by glyceraldehyde 3-phosphate dehydrogenase (phosphorylating): Q785_01065.
Step 3: 3-Phospho-D-glyceroyl phosphate <=> 3-Phospho-D-glycerate. ATP + 3-Phospho-D-glycerate <=> ADP + 3-Phospho-D-glyceroyl phosphate (R01512, EC 2.7.2.3). Catalysed by phosphoglycerate kinase: Q785_06015.
Step 4: 3-Phospho-D-glycerate <=> 2-Phospho-D-glycerate. 2-Phospho-D-glycerate <=> 3-Phospho-D-glycerate (R01518, EC 5.4.2.11, 5.4.2.12). Catalysed by 2,3-bisphosphoglycerate-dependent phosphoglycerate mutase: Q785_02665; 2,3-bisphosphoglycerate-independent phosphoglycerate mutase: Q785_09200.
Step 5: 2-Phospho-D-glycerate <=> Phosphoenolpyruvate. 2-Phospho-D-glycerate <=> Phosphoenolpyruvate + H2O (R00658, EC 4.2.1.11). Catalysed by enolase 1/2/3: Q785_07500.
Step 6: Phosphoenolpyruvate => Pyruvate. ATP + Pyruvate <=> ADP + Phosphoenolpyruvate (R00200, EC 2.7.1.40). Catalysed by pyruvate kinase: Q785_03610.

Reaction sequence 4:
Step 1: D-Fructose 6-phosphate + D-Glyceraldehyde 3-phosphate <=> D-Erythrose 4-phosphate + D-Xylulose 5-phosphate (R01067, EC 2.2.1.1). Catalysed by transketolase: Q785_11195, Q785_11225.
Step 2: D-Erythrose 4-phosphate + D-Fructose 6-phosphate <=> Sedoheptulose 7-phosphate + D-Glyceraldehyde 3-phosphate. Sedoheptulose 7-phosphate + D-Glyceraldehyde 3-phosphate <=> D-Erythrose 4-phosphate + D-Fructose 6-phosphate (R08575, EC 2.2.1.2). Catalysed by transaldolase: Q785_00415.
Step 3: Sedoheptulose 7-phosphate + D-Glyceraldehyde 3-phosphate <=> D-Ribose 5-phosphate + D-Xylulose 5-phosphate (R01641, EC 2.2.1.1). Catalysed by transketolase: Q785_11195, Q785_11225.
Step 4: D-Xylulose 5-phosphate <=> D-Ribulose 5-phosphate. D-Ribulose 5-phosphate <=> D-Xylulose 5-phosphate (R01529, EC 5.1.3.1). Catalysed by ribulose-phosphate 3-epimerase: Q785_00410.
Step 5: D-Ribulose 5-phosphate <=> D-Ribose 5-phosphate. D-Ribose 5-phosphate <=> D-Ribulose 5-phosphate (R01056, EC 5.3.1.6). Catalysed by ribose 5-phosphate isomerase B: Q785_05325.

Reaction sequence 5:
Step 1: Oxaloacetate + Acetyl-CoA => Citrate. Citrate + CoA <=> Acetyl-CoA + H2O + Oxaloacetate (R00351, EC 2.3.3.1). Catalysed by citrate synthase: gltA (Q785_07505).
Step 2: Citrate => Isocitrate. Citrate <=> cis-Aconitate + H2O (R01325, EC 4.2.1.3). Catalysed by aconitate hydratase: Q785_07085. Then: Isocitrate <=> cis-Aconitate + H2O (R01900, EC 4.2.1.3). Catalysed by aconitate hydratase: Q785_07085. Alternatively: Citrate <=> Isocitrate (R01324, EC 4.2.1.3). Catalysed by aconitate hydratase: Q785_07085.
Step 3: Isocitrate => 2-Oxoglutarate. Isocitrate + NADP+ <=> Oxalosuccinate + NADPH + H+ (R01899, EC 1.1.1.42). Catalysed by isocitrate dehydrogenase: Q785_00535. Then: Oxalosuccinate <=> 2-Oxoglutarate + CO2 (R00268, EC 1.1.1.42). Catalysed by isocitrate dehydrogenase: Q785_00535. Alternatively: Isocitrate + NADP+ <=> 2-Oxoglutarate + CO2 + NADPH + H+ (R00267, EC 1.1.1.42). Catalysed by isocitrate dehydrogenase: Q785_00535.

Reaction sequence 6:
Step 1: L-Serine => O-Acetyl-L-serine. L-Serine + Acetyl-CoA <=> O-Acetyl-L-serine + CoA (R00586, EC 2.3.1.30). Catalysed by serine O-acetyltransferase: Q785_03380.
Step 2: O-Acetyl-L-serine + Hydrogen sulfide => L-Cysteine. O-Acetyl-L-serine + Hydrogen sulfide <=> L-Cysteine + Acetate (R00897, EC 2.5.1.47). Catalysed by cysteine synthase: Q785_03375.

Reaction sequence 7 (genes listed for only part of it):
Step 1: L-Aspartate => 4-Phospho-L-aspartate. ATP + L-Aspartate <=> ADP + 4-Phospho-L-aspartate (R00480, EC 2.7.2.4). Catalysed by aspartate kinase: Q785_05390.
Step 2: 4-Phospho-L-aspartate => L-Aspartate 4-semialdehyde. L-Aspartate 4-semialdehyde + Orthophosphate + NADP+ <=> 4-Phospho-L-aspartate + NADPH + H+ (R02291, EC 1.2.1.11). Catalysed by aspartate-semialdehyde dehydrogenase: Q785_07850.
Step 3: L-Aspartate 4-semialdehyde => (2S,4S)-4-Hydroxy-2,3,4,5-tetrahydrodipicolinate. L-Aspartate 4-semialdehyde + Pyruvate <=> (2S,4S)-4-Hydroxy-2,3,4,5-tetrahydrodipicolinate + H2O (R10147, EC 4.3.3.7). Catalysed by 4-hydroxy-tetrahydrodipicolinate synthase: Q785_01625.
Step 4: (2S,4S)-4-Hydroxy-2,3,4,5-tetrahydrodipicolinate => 2,3,4,5-Tetrahydrodipicolinate. 2,3,4,5-Tetrahydrodipicolinate + NAD+ + H2O <=> (2S,4S)-4-Hydroxy-2,3,4,5-tetrahydrodipicolinate + NADH + H+ (R04198, EC 1.17.1.8). Catalysed by 4-hydroxy-tetrahydrodipicolinate reductase: Q785_00235. Alternatively: 2,3,4,5-Tetrahydrodipicolinate + NADP+ + H2O <=> (2S,4S)-4-Hydroxy-2,3,4,5-tetrahydrodipicolinate + NADPH + H+ (R04199, EC 1.17.1.8). Catalysed by 4-hydroxy-tetrahydrodipicolinate reductase: Q785_00235.
Step 5: 2,3,4,5-Tetrahydrodipicolinate => N-Succinyl-2-L-amino-6-oxoheptanedioate. Succinyl-CoA + 2,3,4,5-Tetrahydrodipicolinate + H2O <=> CoA + N-Succinyl-2-L-amino-6-oxoheptanedioate (R04365, EC 2.3.1.117). Catalysed by 2,3,4,5-tetrahydropyridine-2,6-dicarboxylate N-succinyltransferase: Q785_01280.
Step 6: N-Succinyl-2-L-amino-6-oxoheptanedioate => N-Succinyl-LL-2,6-diaminoheptanedioate. N-Succinyl-LL-2,6-diaminoheptanedioate + 2-Oxoglutarate <=> N-Succinyl-2-L-amino-6-oxoheptanedioate + L-Glutamate (R04475, EC 2.6.1.17). Catalysed by acetylornithine/N-succinyldiaminopimelate aminotransferase: Q785_00075.
Step 7: N-Succinyl-LL-2,6-diaminoheptanedioate => LL-2,6-Diaminoheptanedioate. Reaction R02734. No gene is listed for this step.
Step 8: LL-2,6-Diaminoheptanedioate <=> meso-2,6-Diaminoheptanedioate (R02735, EC 5.1.1.7). Catalysed by diaminopimelate epimerase: Q785_01300.
Step 9: meso-2,6-Diaminoheptanedioate => L-Lysine. meso-2,6-Diaminoheptanedioate <=> L-Lysine + CO2 (R00451, EC 4.1.1.20). Catalysed by diaminopimelate decarboxylase: Q785_00635.

Reaction sequence 8 (genes listed for only part of it):
Step 1: Phosphoenolpyruvate + D-Erythrose 4-phosphate => 2-Dehydro-3-deoxy-D-arabino-heptonate 7-phosphate. Reaction R01826. No gene is listed for this step.
Step 2: 2-Dehydro-3-deoxy-D-arabino-heptonate 7-phosphate => 3-Dehydroquinate. 2-Dehydro-3-deoxy-D-arabino-heptonate 7-phosphate <=> 3-Dehydroquinate + Orthophosphate (R03083, EC 4.2.3.4). Catalysed by 3-dehydroquinate synthase: Q785_11170.
Step 3: 3-Dehydroquinate => 3-Dehydroshikimate. 3-Dehydroquinate <=> 3-Dehydroshikimate + H2O (R03084, EC 4.2.1.10). Catalysed by 3-dehydroquinate dehydratase II: Q785_04305.
Step 4: 3-Dehydroshikimate => Shikimate. Reaction R02413. No gene is listed for this step.
Step 5: Shikimate => Shikimate 3-phosphate. ATP + Shikimate <=> ADP + Shikimate 3-phosphate (R02412, EC 2.7.1.71). Catalysed by shikimate kinase: Q785_07635.
Step 6: Shikimate 3-phosphate => 5-O-(1-Carboxyvinyl)-3-phosphoshikimate. Phosphoenolpyruvate + Shikimate 3-phosphate <=> Orthophosphate + 5-O-(1-Carboxyvinyl)-3-phosphoshikimate (R03460, EC 2.5.1.19). Catalysed by 3-phosphoshikimate 1-carboxyvinyltransferase: Q785_08460.
Step 7: 5-O-(1-Carboxyvinyl)-3-phosphoshikimate => Chorismate. 5-O-(1-Carboxyvinyl)-3-phosphoshikimate <=> Chorismate + Orthophosphate (R01714, EC 4.2.3.5). Catalysed by chorismate synthase: Q785_04640.

Reaction sequence 9:
Step 1: Chorismate <=> Prephenate (R01715, EC 5.4.99.5). Catalysed by chorismate mutase: Q785_06205.
Step 2: Prephenate => Phenylpyruvate. Prephenate <=> Phenylpyruvate + H2O + CO2 (R01373, EC 4.2.1.51). Catalysed by prephenate dehydratase: Q785_06185.
Step 3: Phenylpyruvate => L-Phenylalanine. L-Phenylalanine + 2-Oxoglutarate <=> Phenylpyruvate + L-Glutamate (R00694, EC 2.6.1.1). Catalysed by aspartate aminotransferase: Q785_02965, Q785_04555.

Reaction sequence 10:
Step 1: Chorismate => Prephenate. Reaction R01715 (Q785_06205), as in step 1 of reaction sequence 9.
Step 2: Prephenate => 3-(4-Hydroxyphenyl)pyruvate. Prephenate + NAD+ <=> 3-(4-Hydroxyphenyl)pyruvate + CO2 + NADH + H+ (R01728, EC 1.3.1.12). Catalysed by prephenate dehydrogenase: Q785_05740.
Step 3: 3-(4-Hydroxyphenyl)pyruvate => L-Tyrosine. L-Tyrosine + 2-Oxoglutarate <=> 3-(4-Hydroxyphenyl)pyruvate + L-Glutamate (R00734, EC 2.6.1.1). Catalysed by aspartate aminotransferase: Q785_02965, Q785_04555.

Reaction sequence 11 (genes listed for only part of it):
Step 1: L-Methionine => S-Adenosyl-L-methionine. Orthophosphate + Diphosphate + S-Adenosyl-L-methionine <=> ATP + L-Methionine + H2O (R00177, EC 2.5.1.6). Catalysed by S-adenosylmethionine synthetase: Q785_01580.
Step 2: S-Adenosyl-L-methionine => S-Adenosyl-L-homocysteine. Reaction R10404. No gene is listed for this step.
Step 3: S-Adenosyl-L-homocysteine => S-Ribosyl-L-homocysteine. S-Adenosyl-L-homocysteine + H2O <=> S-Ribosyl-L-homocysteine + Adenine (R00194, EC 3.2.2.9). Catalysed by adenosylhomocysteine nucleosidase: Q785_09490.
Step 4: S-Ribosyl-L-homocysteine => L-Homocysteine. S-Ribosyl-L-homocysteine <=> (S)-4,5-Dihydroxypentane-2,3-dione + L-Homocysteine (R01291, EC 4.4.1.21). Catalysed by S-ribosylhomocysteine lyase: Q785_09485.
Step 5: L-Homocysteine => L-Cystathionine. Reaction R10305. No gene is listed for this step.
Step 6: L-Cystathionine => L-Cysteine. Reaction R01001. No gene is listed for this step.

Reaction sequence 12 (genes listed for only part of it):
Step 1: 3-Phospho-D-glycerate <=> 3-Phosphonooxypyruvate. 3-Phospho-D-glycerate + NAD+ <=> 3-Phosphonooxypyruvate + NADH + H+ (R01513, EC 1.1.1.95). Catalysed by D-3-phosphoglycerate dehydrogenase / 2-oxoglutarate reductase: Q785_00975, Q785_02610.
Step 2: 3-Phosphonooxypyruvate <=> O-Phospho-L-serine. O-Phospho-L-serine + 2-Oxoglutarate <=> 3-Phosphonooxypyruvate + L-Glutamate (R04173, EC 2.6.1.52). Catalysed by phosphoserine aminotransferase: Q785_00980.
Step 3: O-Phospho-L-serine => L-Serine. Reaction R00582. No gene is listed for this step.

Reaction sequence 13 (genes listed for only part of it):
Step 1: D-Ribulose 5-phosphate + Formaldehyde <=> D-arabino-Hex-3-ulose 6-phosphate. Reaction R05338. No gene is listed for this step.
Step 2: D-arabino-Hex-3-ulose 6-phosphate <=> D-Fructose 6-phosphate. Reaction R05339. No gene is listed for this step.
Step 3: D-Fructose 6-phosphate <=> D-Fructose 1,6-bisphosphate. ATP + D-Fructose 6-phosphate <=> ADP + D-Fructose 1,6-bisphosphate (R00756, EC 2.7.1.11). Catalysed by 6-phosphofructokinase 1: Q785_01070.
Step 4: D-Fructose 1,6-bisphosphate <=> D-Glyceraldehyde 3-phosphate. D-Fructose 1,6-bisphosphate <=> Glycerone phosphate + D-Glyceraldehyde 3-phosphate (R01068, EC 4.1.2.13). Catalysed by fructose-bisphosphate aldolase, class II: Q785_03880.

Further reactions:
- L-Cystathionine => L-Homocysteine. L-Cystathionine + H2O <=> L-Homocysteine + Ammonia + Pyruvate (R01286, EC 4.4.1.13). Catalysed by cysteine-S-conjugate beta-lyase: Q785_02130.
- N-Acetyl-L-glutamate 5-semialdehyde => N-Acetylornithine. N-Acetylornithine + 2-Oxoglutarate <=> N-Acetyl-L-glutamate 5-semialdehyde + L-Glutamate (R02283, EC 2.6.1.11). Catalysed by acetylornithine/N-succinyldiaminopimelate aminotransferase: Q785_00075.
- N-(L-Arginino)succinate => L-Arginine + Fumarate. N-(L-Arginino)succinate <=> Fumarate + L-Arginine (R01086, EC 4.3.2.1). Catalysed by argininosuccinate lyase: Q785_08295.
- L-Threonine => 2-Oxobutanoate. L-Threonine <=> 2-Oxobutanoate + Ammonia (R00996, EC 4.3.1.19). Catalysed by threonine dehydratase: Q785_07760.
- L-Arogenate => L-Phenylalanine. L-Arogenate <=> L-Phenylalanine + H2O + CO2 (R00691, EC 4.2.1.51). Catalysed by prephenate dehydratase: Q785_06185.
- L-Serine + L-Homocysteine => L-Cystathionine. L-Serine + L-Homocysteine <=> L-Cystathionine + H2O (R01290, EC 4.2.1.22). Catalysed by cystathionine beta-synthase: Q785_10745.
- D-Ribose 5-phosphate => 5-Phospho-alpha-D-ribose 1-diphosphate. ATP + D-Ribose 5-phosphate <=> AMP + 5-Phospho-alpha-D-ribose 1-diphosphate (R01049, EC 2.7.6.1). Catalysed by ribose-phosphate pyrophosphokinase: Q785_03205.
- 1-(5-Phospho-D-ribosyl)-ATP => Phosphoribosyl-AMP. 1-(5-Phospho-D-ribosyl)-ATP + H2O <=> Phosphoribosyl-AMP + Diphosphate (R04035, EC 3.6.1.31). Catalysed by phosphoribosyl-AMP cyclohydrolase / phosphoribosyl-ATP pyrophosphohydrolase: Q785_11145.
- Phosphoribosyl-AMP => 5-(5-Phospho-D-ribosylaminoformimino)-1-(5-phosphoribosyl)-imidazole-4-carboxamide. Phosphoribosyl-AMP + H2O <=> 5-(5-Phospho-D-ribosylaminoformimino)-1-(5-phosphoribosyl)-imidazole-4-carboxamide (R04037, EC 3.5.4.19). Catalysed by phosphoribosyl-AMP cyclohydrolase / phosphoribosyl-ATP pyrophosphohydrolase: Q785_11145.
- L-Aspartate <=> Oxaloacetate. L-Aspartate + 2-Oxoglutarate <=> Oxaloacetate + L-Glutamate (R00355, EC 2.6.1.1). Catalysed by aspartate aminotransferase: Q785_02965, Q785_04555.
- L-Aspartate => L-Asparagine. ATP + L-Aspartate + L-Glutamine + H2O <=> AMP + Diphosphate + L-Asparagine + L-Glutamate (R00578, EC 6.3.5.4). Catalysed by asparagine synthase (glutamine-hydrolysing): asnB (Q785_00555).
- L-Glutamate => L-Glutamine. ATP + L-Glutamate + Ammonia <=> ADP + Orthophosphate + L-Glutamine (R00253, EC 6.3.1.2). Catalysed by glutamine synthetase: Q785_01735.
- Glycine <=> L-Serine. 5,10-Methylenetetrahydrofolate + Glycine + H2O <=> Tetrahydrofolate + L-Serine (R00945, EC 2.1.2.1). Catalysed by glycine hydroxymethyltransferase: glyA (Q785_00175).
- L-Serine => Pyruvate. L-Serine <=> Pyruvate + Ammonia (R00220, EC 4.3.1.17, 4.3.1.19). Catalysed by L-serine dehydratase: Q785_11095; threonine dehydratase: Q785_07760.
- O-Phospho-L-serine => L-Cysteine. O-Phospho-L-serine + Hydrogen sulfide <=> L-Cysteine + Orthophosphate (R07274, EC 2.5.1.47). Catalysed by cysteine synthase: Q785_03375.
- L-Leucine <=> 4-Methyl-2-oxopentanoate. L-Leucine + 2-Oxoglutarate <=> 4-Methyl-2-oxopentanoate + L-Glutamate (R01090, EC 2.6.1.42). Catalysed by branched-chain amino acid aminotransferase: Q785_02435, Q785_11555.

This pathway is Biosynthesis of amino acids - Ornithobacterium rhinotracheale ORT-UMN 88.
KEGG pathway ori01230
Class: Pathway map

Modules complete in this genome:
- Valine/isoleucine biosynthesis, pyruvate => valine / 2-oxobutanoate => isoleucine (M00019)
- Cysteine biosynthesis, serine => cysteine (M00021)
- Tryptophan biosynthesis, chorismate => tryptophan (M00023)
- Citrate cycle, first carbon oxidation, oxaloacetate => 2-oxoglutarate (M00010)
- Glycolysis, core module involving three-carbon compounds (M00002)
- PRPP biosynthesis, ribose-5P => PRPP (M00005)
- Pentose phosphate pathway, non-oxidative phase, fructose-6P => ribose-5P (M00007)
- Isoleucine biosynthesis, threonine => 2-oxobutanoate => isoleucine (M00570)
